Cell wall biosynthesis in Streptococcus agalactiae STIR CD 09
Subsystem of AGORA2 Streptococcus agalactiae STIR CD 09, a genome-scale metabolic model of Streptococcus agalactiae STIR CD 09, version 2.01. It holds 61 reactions and 35 genes.

1. R07384 (CDPEAS)
   CMP + 2 H+ + Plasmenylethanolamine ⇌ 1-Alkenyl-2-acylglycerol + CDP-ethanolamine(1-)  (cytosol)
   Genes: WP_000480025.1 or SAG0122_RS113620

2. CDP-glycerol polyglycerophosphate glycerophosphotransferase (CDPGLYCGPT)
   N-Acetyl-beta-D-mannosaminyl-1,4-N-acetyl-D- glucosaminyldiphosphoundecaprenol + 45 CDPglycerol ⇌ 45 CMP + 45 H+ + Prenol-45n teichoic acid  (cytosol)

3. D-alanine-polyphosphoribitol ligase (ALAPGPL)
   45 D-alanine + 45 ATP + Prenol-45n teichoic acid → 45 AMP + 45 H2O + 45 Diphosphate + Prenol-45n teichoic acid-alanine substituted  (cytosol)
   Genes: SAG0122_RS111975 and SAG0122_RS111965 and SAG0122_RS111980 and (SAG0122_RS111970 or dltC)

4. Teichoic acid D-alanine substituted export (TECAAE)
   Peptidoglycan polymer (n-1 subunits) + Prenol-45n teichoic acid-alanine substituted ⇌ glycerol teichoic acid (n=45), linked, D-ala substituted + Undecaprenyl phosphate  (cytosol)

5. UDP-N-acetylglucosamine:undecaprenylphosphate N-acetylglucosamine -1-phosphate transferase (ACGAMT), EC 2.7.8.33
   UDP-N-acetyl-alpha-D-glucosamine(2-) + Undecaprenyl phosphate → UMP + Undecaprenyl diphospho N-acetyl-glucosamine  (cytosol)
   Genes: SAG0122_RS113445

6. Minor teichoic acid synthesis (n=30) (TECA4S)
   H2O + 30 UDP-N-acetyl-D-galactosamine(2-) + 30 UDPglucose ⇌ minor teichoic acid (acetylgalactosamine glucose phosphate, n=30) + 30 UDP + 30 UMP  (cytosol)

7. phospho-N-acetylmuramoyl-pentapeptide-transferase (gamma-glutamate) (PAPPT2), EC 2.7.8.13
   UDP-N-acetylmuramoyl-L-alanyl-gamma-D-glutamyl-L-lysyl-D-alanyl-D-alanine + Undecaprenyl phosphate → Undecaprenyl-diphospho-N-acetylmuramoyl-L-alanyl-gamma-D-glutamyl-L-lysyl-D-alanyl-D-alanine + UMP  (cytosol)
   Genes: WP_000480025.1 or SAG0122_RS113620

8. UDP-N-acetylglucosamine-N-acetylmuramyl-(pentapeptide)pyrophosphoryl-undecaprenol N-acetylglucosamine transferase (UAGPT2), EC 2.4.1.227
   Undecaprenyl-diphospho-N-acetylmuramoyl-L-alanyl-gamma-D-glutamyl-L-lysyl-D-alanyl-D-alanine + UDP-N-acetyl-alpha-D-glucosamine(2-) → H+ + Undecaprenyl-diphospho-N-acetylmuramoyl-(N-acetylglucosamine)-L-alanyl-gamma-D-glutamyl-L-lysyl-D-alanyl-D-alanine + UDP  (cytosol)
   Genes: WP_000516702.1 or SAG0122_RS114650

9. glutamine synthetase (uaaGgla) (GLNSP2), EC 6.3.1.2
   ATP + Ammonium + Undecaprenyl-diphospho-N-acetylmuramoyl-(N-acetylglucosamine)-L-alanyl-gamma-D-glutamyl-L-lysyl-D-alanyl-D-alanine → ADP + H+ + phosphate + Undecaprenyl-diphospho-N-acetylmuramoyl-(N-acetylglucosamine)-L-alanyl-D-isoglutaminyl-L-lysyl-D-alanyl-D-alanine  (cytosol)
   Genes: SAG0122_RS111830

10. phospho-N-acetylmuramoyl-pentapeptide-transferase (meso-2,6-diaminopimelate) (PAPPT3), EC 2.7.8.13
   Undecaprenyl phosphate + UDP-N-acetylmuramoyl-L-alanyl-D-glutamyl-meso-2,6-diaminopimeloyl-D-alanyl-D-alanine → Undecaprenyl-diphospho-N-acetylmuramoyl-L-alanyl-D-glutamyl-meso-2,6-diaminopimeloyl-D-alanyl-D-alanine + UMP  (cytosol)
   Genes: SAG0122_RS113620 or WP_000480025.1

11. UDP-N-acetylglucosamine-N-acetylmuramyl-(pentapeptide)pyrophosphoryl-undecaprenol N-acetylglucosamine transferase (UAGPT3), EC 2.4.1.227
   UDP-N-acetyl-alpha-D-glucosamine(2-) + Undecaprenyl-diphospho-N-acetylmuramoyl-L-alanyl-D-glutamyl-meso-2,6-diaminopimeloyl-D-alanyl-D-alanine → H+ + Undecaprenyl-diphospho-N-acetylmuramoyl-(N-acetylglucosamine)-L-ala-D-glu-meso-2,6-diaminopimeloyl-D-ala-D-ala + UDP  (cytosol)
   Genes: SAG0122_RS114650 or WP_000516702.1

12. glutamine synthetase (uaagmda) (GLNSP3), EC 6.3.1.2
   ATP + Ammonium + Undecaprenyl-diphospho-N-acetylmuramoyl-(N-acetylglucosamine)-L-ala-D-glu-meso-2,6-diaminopimeloyl-D-ala-D-ala → ADP + H+ + phosphate + Undecaprenyl-diphospho-N-acetylmuramoyl-(N-acetylglucosamine)-L-alanyl-D-glutaminyl-meso-2,6-diaminopimeloyl-D-alanyl-D-alanine  (cytosol)
   Genes: SAG0122_RS111830

13. Peptidoglycan subunit synthesis (PEPGLY)
   Peptidoglycan polymer (n-1 subunits) + H+ + Undecaprenyl-diphospho-N-acetylmuramoyl-(N-acetylglucosamine)-L-ala-D-glu-meso-2,6-diaminopimeloyl-D-ala-D-ala → Peptidoglycan polymer (n subunits) + CO2 + Undecaprenyl diphosphate  (cytosol)
   Genes: SAG0122_RS113665 or SAG0122_RS116220 or SAG0122_RS116095

14. undecaprenyl-diphosphatase (UDCPDP), EC 3.6.1.27
   H2O + Undecaprenyl diphosphate → H+ + phosphate + Undecaprenyl phosphate  (cytosol)
   Genes: SAG0122_RS113435 or WP_000905329.1

15. Teichoic acid glucose substituted export (TECAGE)
   Peptidoglycan polymer (n-1 subunits) + Prenol-45n teichoic acid-glucose substituted ⇌ glycerol teichoic acid (n=45), linked, glucose substituted + Undecaprenyl phosphate  (cytosol)

16. Teichoic acid unsubstituted export (TECAUE)
   Peptidoglycan polymer (n-1 subunits) + Prenol-45n teichoic acid ⇌ glycerol teichoic acid (n=45), linked, unsubstituted + Undecaprenyl phosphate  (cytosol)

17. Polyglycerol-phosphate alpha-glucosyltransferase (PGPGT)
   Prenol-45n teichoic acid + 45 UDPglucose ⇌ 45 H+ + Prenol-45n teichoic acid-glucose substituted + 45 UDP  (cytosol)

18. Ethanolamine ammonia-lyase (ETHAAL), EC 4.3.1.7
   Ethanolamine → Acetaldehyde + Ammonium  (cytosol)
   Genes: SAG0122_RS118305 or WP_000572891.1

19. glucosamine-1-phosphate N-acetyltransferase (G1PACT), EC 2.3.1.157
   Acetyl-CoA + D-Glucosamine 1-phosphate → N-Acetyl-D-glucosamine 1-phosphate + CoA + H+  (cytosol)
   Genes: 1154846.3.427_5_4.peg

20. glutamine synthetase (uaaAgld) (GLNSP1), EC 6.3.1.2
   ATP + Ammonium + Undecaprenyl-diphospho-N-acetylmuramoyl-(N-acetylglucosamine)-L-alanyl-D-glutamyl-L-lysyl-D-alanyl-D-alanine → ADP + H+ + phosphate + Undecaprenyl-diphospho-N-acetylmuramoyl-(N-acetylglucosamine)-L-alanyl-D-glutaminyl-L-lysyl-D-alanyl-D-alanine  (cytosol)
   Genes: SAG0122_RS111830

21. Hexadecanoyl(palmitoyl)-glycerol-3-phosphate O-acyltransferase (HDG3PACT)
   Glycerol 3-phosphate + fa6coa,Iso-C16:0 CoA Isohexadecanoyl-CoA ⇌ 1-hexadecanoyl-sn-glycerol 3-phosphate + CoA  (cytosol)
   Genes: WP_001884057.1 or (SAG0122_RS118170 and SAG0122_RS113525)

22. isoheptadecanoyl-UDP-glucosyltransferase (monoglucosyl) (IHDUDPMG)
   1,2-Diisoheptadecanoyl-sn-glycerol + UDPglucose ⇌ H+ + Monoglucosyl-1,2 diisoheptadecanoylglycerol + UDP  (cytosol)

23. isoheptadecanoyl-UDP-glucosyltransferase (diglucosyl) (IHDUDPG)
   Monoglucosyl-1,2 diisoheptadecanoylglycerol + UDPglucose ⇌ Diglucosyl-1,2 diisoheptadecanoylglycerol + H+ + UDP  (cytosol)

24. isoheptadecanoyl-lipoteichoic acid synthesis (n=24), linked, unsubstituted (TECA1SI17), EC 2.7.8.12
   24 CDPglycerol + Diglucosyl-1,2 diisoheptadecanoylglycerol ⇌ 24 CMP + 24 H+ + Isoheptadecanoyllipoteichoic acid (n=24), linked, unsubstituted  (cytosol)

25. Isoheptadecanoyl-lipoteichoic acid synthesis n=24 linked glucose substituted (TECA2SI17)
   Isoheptadecanoyllipoteichoic acid (n=24), linked, unsubstituted + 24 UDPglucose ⇌ 24 H+ + Isoheptadecanoyllipoteichoic acid (n=24), linked, glucose substituted + 24 UDP  (cytosol)

26. Isoheptadecanoyl-lipoteichoic acid synthesis n=24 unlinked D-alanine substituted (TECA3SI17)
   24 D-alanine + 24 ATP + Isoheptadecanoyllipoteichoic acid (n=24), linked, unsubstituted → 24 AMP + 24 H2O + Isoheptadecanoyllipoteichoic acid (n=24), linked, D-alanine substituted + 24 Diphosphate  (cytosol)
   Genes: SAG0122_RS111965

27. isoheptadecanoyl-lipoteichoic acid synthesis (n=24), linked, N-acetylglucosamine substituted (TECA5SI17), EC 2.7.8.-
   Isoheptadecanoyllipoteichoic acid (n=24), linked, unsubstituted + 24 UDP-N-acetyl-alpha-D-glucosamine(2-) ⇌ 24 H+ + Isoheptadecanoyllipoteichoic acid (n=24), linked, N-acetyl-D-glucosamine + 24 UDP  (cytosol)
   Genes: SAG0122_RS113445

28. phosphoglucosamine mutase (PGAMT), EC 5.4.2.10
   D-Glucosamine 1-phosphate ⇌ D-Glucosamine 6-phosphate  (cytosol)
   Genes: 1154846.3.1879_3.peg

29. Stearoyl-glycerol-3-phosphate O-acyltransferase (SGAT)
   Glycerol 3-phosphate + Stearoyl-CoA (n-C18:0CoA) → 1-octadecanoyl-sn-glycerol 3-phosphate + CoA  (cytosol)
   Genes: WP_001884057.1 or (SAG0122_RS118170 and SAG0122_RS113525)

30. Stearoyl-UDP-glucosyltransferase monoglucosyl (SUDPMGT)
   1,2-Diacyl-sn-glycerol (dioctadecanoyl, n-C18:0) + UDPglucose → H+ + Monoglucosyl-1,2 distearoylglycerol + UDP  (cytosol)

31. Stearoyl-UDP-glucosyltransferase diglucosyl (SUDPDGT)
   Monoglucosyl-1,2 distearoylglycerol + UDPglucose → Diglucosyl-1,2 distearoylglycerol + H+ + UDP  (cytosol)

32. stearoyl-lipoteichoic acid synthesis (n=24), linked, unsubstituted (TECA1S180), EC 2.7.8.12
   24 CDPglycerol + Diglucosyl-1,2 distearoylglycerol ⇌ 24 CMP + 24 H+ + Stearoyllipoteichoic acid (n=24), linked, unsubstituted  (cytosol)

33. Stearoyl-lipoteichoic acsd synthesis n=24 linked glucose substituted (TECA2S180)
   Stearoyllipoteichoic acid (n=24), linked, unsubstituted + 24 UDPglucose ⇌ 24 H+ + Stearoyllipoteichoic acid (n=24), linked, glucose substituted + 24 UDP  (cytosol)

34. Stearoyl-lipoteichoic acid synthesis n=24 unlinked D-alanine substituted (TECA3S180)
   24 D-alanine + 24 ATP + Stearoyllipoteichoic acid (n=24), linked, unsubstituted → 24 AMP + 24 H2O + 24 Diphosphate + Stearoyllipoteichoic acid (n=24), linked, D-alanine substituted  (cytosol)
   Genes: SAG0122_RS111965

35. stearoyl-lipoteichoic acid synthesis (n=24), linked, N-acetylglucosamine substituted (TECA5S180), EC 2.7.8.-
   Stearoyllipoteichoic acid (n=24), linked, unsubstituted + 24 UDP-N-acetyl-alpha-D-glucosamine(2-) ⇌ 24 H+ + Stearoyllipoteichoic acid (n=24), linked, N-acetyl-D-glucosamine + 24 UDP  (cytosol)
   Genes: SAG0122_RS113445

36. Tetradecanoyl-CoA(myristoyl)-glycerol-3-phosphate O-acyltransferase (TDG3PACT)
   Glycerol 3-phosphate + Tetradecanoyl-CoA (n-C14:0CoA) ⇌ 1-tetradecanoyl-sn-glycerol 3-phosphate + CoA  (cytosol)
   Genes: WP_001884057.1 or (SAG0122_RS113525 and SAG0122_RS118170)

37. DTDP-4-Dehydrorhamnose 3, 5-Epimerase (TDPDRE), EC 5.1.3.13
   dTDP-4-dehydro-6-deoxy-alpha-D-glucose(2-) → dTDP-4-dehydro-6-deoxy-L-mannose(2-)  (cytosol)
   Genes: WP_000139155.1 or SAG0122_RS112900

38. anteisoheptadecanoyl-lipoteichoic acid synthesis (n=24), linked, unsubstituted (TECA1SAI17), EC 2.7.8.12
   24 CDPglycerol + Diglucosyl-1,2 dianteisoheptadecanoylglycerol ⇌ Anteisoheptadecanoyllipoteichoic acid (n=24), linked, unsubstituted + 24 CMP + 24 H+  (cytosol)

39. Anteisoheptadecanoyl-lipoteichoic acid synthesis n=24 linked glucose substituted (TECA2SAI17)
   Anteisoheptadecanoyllipoteichoic acid (n=24), linked, unsubstituted + 24 UDPglucose ⇌ Anteisoheptadecanoyllipoteichoic acid (n=24), linked, glucose substituted + 24 H+ + 24 UDP  (cytosol)

40. Anteisoheptadecanoyl-lipoteichoic acid synthesis n=24 unlinked D-alanine substituted (TECA3SAI17)
   Anteisoheptadecanoyllipoteichoic acid (n=24), linked, unsubstituted + 24 D-alanine + 24 ATP → Anteisoheptadecanoyllipoteichoic acid (n=24), linked, D-alanine substituted + 24 AMP + 24 H2O + 24 Diphosphate  (cytosol)
   Genes: SAG0122_RS111965

41. anteisoheptadecanoyl-lipoteichoic acid synthesis (n=24), linked, N-acetylglucosamine substituted (TECA5SAI17), EC 2.7.8.-
   Anteisoheptadecanoyllipoteichoic acid (n=24), linked, unsubstituted + 24 UDP-N-acetyl-alpha-D-glucosamine(2-) ⇌ Anteisoheptadecanoyllipoteichoic acid (n=24), linked, N-acetyl-D-glucosamine + 24 H+ + 24 UDP  (cytosol)
   Genes: SAG0122_RS113445

42. Myristoyl-lipoteichoic acid synthesis n=24 unlinked D-alanine substituted (TECA3S140)
   24 D-alanine + 24 ATP + Myristoyllipoteichoic acid (n=24), linked, unsubstituted → 24 AMP + 24 H2O + Myristoyllipoteichoic acid (n=24), linked, D-alanine substituted + 24 Diphosphate  (cytosol)
   Genes: SAG0122_RS111965

43. Palmitoyl-lipoteichoic acid synthesis n=24 unlinked D-alanine substituted (TECA3S160)
   24 D-alanine + 24 ATP + Palmitoyllipoteichoic acid (n=24), linked, unsubstituted → 24 AMP + 24 H2O + Palmitoyllipoteichoic acid (n=24), linked, D-alanine substituted + 24 Diphosphate  (cytosol)
   Genes: SAG0122_RS111965

44. Anteisopentadecanoyl-lipoteichoic acid synthesis n=24 unlinked D-alanine substituted (TECA3SAI15)
   Anteisopentadecanoyllipoteichoic acid (n=24), linked, unsubstituted + 24 D-alanine + 24 ATP → Anteisopentadecanoyllipoteichoic acid (n=24), linked, D-alanine substituted + 24 AMP + 24 H2O + 24 Diphosphate  (cytosol)
   Genes: SAG0122_RS111965

45. Isotetradecanoyl-lipoteichoic acid synthesis n=24 unlinked D-alanine substituted (TECA3SI14)
   24 D-alanine + 24 ATP + Isotetradecanoyllipoteichoic acid (n=24), linked, unsubstituted → 24 AMP + 24 H2O + Isotetradecanoyllipoteichoic acid (n=24), linked, D-alanine substituted + 24 Diphosphate  (cytosol)
   Genes: SAG0122_RS111965

46. Isopentadecanoyl-lipoteichoic acid synthesis n=24 unlinked D-alanine substituted (TECA3SI15)
   24 D-alanine + 24 ATP + Isopentadecanoyllipoteichoic acid (n=24), linked, unsubstituted → 24 AMP + 24 H2O + Isopentadecanoyllipoteichoic acid (n=24), linked, D-alanine substituted + 24 Diphosphate  (cytosol)
   Genes: SAG0122_RS111965

47. Isohexadecanoyl-lipoteichoic acid synthesis n=24 unlinked D-alanine substituted (TECA3SI16)
   24 D-alanine + 24 ATP + Isohexadecanoyllipoteichoic acid (n=24), linked, unsubstituted → 24 AMP + 24 H2O + Isohexadecanoyllipoteichoic acid (n=24), linked, D-alanine substituted + 24 Diphosphate  (cytosol)
   Genes: SAG0122_RS111965

48. myristoyl-lipoteichoic acid synthesis (n=24), linked, N-acetylglucosamine substituted (TECA5S140), EC 2.7.8.-
   Myristoyllipoteichoic acid (n=24), linked, unsubstituted + 24 UDP-N-acetyl-alpha-D-glucosamine(2-) ⇌ 24 H+ + Myristoyllipoteichoic acid (n=24), linked, N-acetyl-D-glucosamine + 24 UDP  (cytosol)
   Genes: SAG0122_RS113445

49. palmitoyl-lipoteichoic acid synthesis (n=24), linked, N-acetylglucosamine substituted (TECA5S160), EC 2.7.8.-
   Palmitoyllipoteichoic acid (n=24), linked, unsubstituted + 24 UDP-N-acetyl-alpha-D-glucosamine(2-) ⇌ 24 H+ + Palmitoyllipoteichoic acid (n=24), linked, N-acetyl-D-glucosamine + 24 UDP  (cytosol)
   Genes: SAG0122_RS113445

50. anteisopentadecanoyl-lipoteichoic acid synthesis (n=24), linked, N-acetylglucosamine substituted (TECA5SAI15), EC 2.7.8.-
   Anteisopentadecanoyllipoteichoic acid (n=24), linked, unsubstituted + 24 UDP-N-acetyl-alpha-D-glucosamine(2-) ⇌ Anteisopentadecanoyllipoteichoic acid (n=24), linked, N-acetyl-D-glucosamine + 24 H+ + 24 UDP  (cytosol)
   Genes: SAG0122_RS113445

51. isotetradecanoyl-lipoteichoic acid synthesis (n=24), linked, N-acetylglucosamine substituted (TECA5SI14), EC 2.7.8.-
   Isotetradecanoyllipoteichoic acid (n=24), linked, unsubstituted + 24 UDP-N-acetyl-alpha-D-glucosamine(2-) ⇌ 24 H+ + Isotetradecanoyllipoteichoic acid (n=24), linked, N-acetyl-D-glucosamine + 24 UDP  (cytosol)
   Genes: SAG0122_RS113445

52. isopentadecanoyl-lipoteichoic acid synthesis (n=24), linked, N-acetylglucosamine substituted (TECA5SI15), EC 2.7.8.-
   Isopentadecanoyllipoteichoic acid (n=24), linked, unsubstituted + 24 UDP-N-acetyl-alpha-D-glucosamine(2-) ⇌ 24 H+ + Isopentadecanoyllipoteichoic acid (n=24), linked, N-acetyl-D-glucosamine + 24 UDP  (cytosol)
   Genes: SAG0122_RS113445

53. isohexadecanoyl-lipoteichoic acid synthesis (n=24), linked, N-acetylglucosamine substituted (TECA5SI16), EC 2.7.8.-
   Isohexadecanoyllipoteichoic acid (n=24), linked, unsubstituted + 24 UDP-N-acetyl-alpha-D-glucosamine(2-) ⇌ 24 H+ + Isohexadecanoyllipoteichoic acid (n=24), linked, N-acetyl-D-glucosamine + 24 UDP  (cytosol)
   Genes: SAG0122_RS113445

54. UDP-N-acetylenolpyruvoylglucosamine reductase (UAPGR), EC 1.1.1.158
   H+ + NADPH + UDP-N-acetyl-3-O-(1-carboxyvinyl)-D-glucosamine → NADP+ + UDP-N-acetylmuramate  (cytosol)
   Genes: murB or SAG0122_RS115625

55. UDP-N-acetylmuramoyl-L-alanine synthetase (UAMAS), EC 6.3.2.8
   L-alanine + ATP + UDP-N-acetylmuramate → ADP + H+ + phosphate + UDP-N-acetylmuramoyl-L-alanine  (cytosol)
   Genes: SAG0122_RS112525

56. UDP-N-acetylmuramoyl-L-alanyl-D-glutamate synthetase (UAMAGS), EC 6.3.2.9
   ATP + D-Glutamate + UDP-N-acetylmuramoyl-L-alanine → ADP + H+ + phosphate + UDP-N-acetylmuramoyl-L-alanyl-D-glutamate  (cytosol)
   Genes: murD or SAG0122_RS114655

57. UDP-N-acetylmuramoyl-L-alanyl-D-glutamate:L-lysine ligase (AMAGLL)
   ATP + L-lysine + UDP-N-acetylmuramoyl-L-alanyl-D-glutamate ⇌ ADP + H+ + phosphate + UDP-N-acetylmuramoyl-L-alanyl-alpha-D-glutamyl-L-lysine  (cytosol)
   Genes: WP_000412410.1 or SAG0122_RS117875

58. UDP-N-acetylmuramoyl-L-alanyl-D-glutamyl-meso-2,6-diaminopimelate synthetase (UAAGDS), EC 6.3.2.13
   meso-2,6-Diaminoheptanedioate + ATP + UDP-N-acetylmuramoyl-L-alanyl-D-glutamate → ADP + H+ + phosphate + UDP-N-acetylmuramoyl-L-alanyl-D-gamma-glutamyl-meso-2,6-diaminopimelate  (cytosol)
   Genes: WP_000628276.1

59. UDP-N-acetylmuramoyl-L-alanyl-D-glutamyl-meso-2,6-diaminopimeloyl-D-alanyl-D-alanine synthetase (UGMDDS), EC 6.3.2.15
   D-Alanyl-D-alanine + ATP + UDP-N-acetylmuramoyl-L-alanyl-D-gamma-glutamyl-meso-2,6-diaminopimelate → ADP + H+ + phosphate + UDP-N-acetylmuramoyl-L-alanyl-D-glutamyl-meso-2,6-diaminopimeloyl-D-alanyl-D-alanine  (cytosol)

60. Undecaprenyl diphosphate synthase (UDCPDPS), EC 2.5.1.31
   Farnesyl diphosphate + 8 Isopentenyl diphosphate → 8 Diphosphate + Undecaprenyl diphosphate  (cytosol)
   Genes: SAG0122_RS112315

61. URFGTT, EC 2.1.1.-
   2-Octaprenyl-6-methoxy-1,4-benzoquinone + S-Adenosyl-L-methionine → 2-Octaprenyl-3-methyl-6-methoxy-1,4-benzoquinone + S-Adenosyl-L-homocysteine + H+  (cytosol)
   Genes: 1154846.3.852_13.peg